One subsystem of output_orthofinder_from_creinhardtii (svooss/iSO1949_N_oceanica-GEM), a genome-scale metabolic model of Chlamydomonas reinhardtii: 61 reactions and 30 genes.

1. malonyl-CoA:[acyl-carrier-protein] S-malonyltransferase, EC 2.3.1.-, 2.3.1.0, 2.3.1.39
   Malonyl-CoA + acyl carrier protein <-> CoA + Malonyl-[acyl-carrier protein]  (mitochondria)
   Genes: Cre13.g577100.t1.2 and (Cre14.g621650.t1.1 or Cre17.g722150.t1.2 or Cre02.g088250.t1.2)

2. biotin carboxylase
   ATP + Holo-[carboxylase] + Bicarbonate -> ADP + Phosphate + Carboxybiotin-carboxyl-carrier protein + H+  (mitochondria)
   Genes: Cre08.g359350.t1.2 and (Cre08.g373050.t1.1 or Cre17.g715250.t1.2)

3. 3-hydroxyacyl-[acyl-carrier-protein] dehydratase (n-C10:0), EC 2.3.1.-, 2.3.1.85, 2.3.1.86
   (R)-3-Hydroxydecanoyl-[acyl-carrier protein] <-> trans-Dec-2-enoyl-[acyl-carrier protein] + H2O  (chloroplast)
   Genes: Cre13.g577100.t1.2 and (Cre17.g722150.t1.2 or Cre03.g208050.t1.2)

4. enoyl-[acyl-carrier-protein] reductase (NADH) (n-C10:0), EC 2.3.1.-
   trans-Dec-2-enoyl-[acyl-carrier protein] + NADH + H+ -> Decanoyl-ACP (n-C10:0ACP) + NAD+  (chloroplast)
   Genes: Cre13.g577100.t1.2 and (Cre17.g722150.t1.2 or Cre06.g294950.t1.1)

5. 3-oxoacyl-[acyl-carrier-protein] synthase (n-C12:0), EC 2.3.1.86
   Decanoyl-ACP (n-C10:0ACP) + Malonyl-[acyl-carrier protein] -> 3-Oxododecanoyl-[acyl-carrier protein] + CO2 + acyl carrier protein  (chloroplast)
   Genes: Cre13.g577100.t1.2 and (Cre10.g438050.t1.1 or Cre17.g722150.t1.2 or Cre04.g216950.t1.2 or Cre07.g335300.t1.2 or Cre11.g467723.t1.1 or Cre11.g467723.t2.1)

6. 3-oxoacyl-[acyl-carrier-protein] reductase (n-C12:0), EC 1.1.1.100, 2.3.1.-, 2.3.1.85
   3-Oxododecanoyl-[acyl-carrier protein] + NADPH + H+ <-> (R)-3-Hydroxydodecanoyl-[acyl-carrier protein] + NADP+  (chloroplast)
   Genes: Cre13.g577100.t1.2 and (Cre17.g722150.t1.2 or Cre03.g172000.t1.2 or Cre03.g213313.t1.1 or Cre01.g047600.t1.2)

7. 3-hydroxyacyl-[acyl-carrier-protein] dehydratase (n-C12:0), EC 2.3.1.-, 2.3.1.85, 2.3.1.86
   (R)-3-Hydroxydodecanoyl-[acyl-carrier protein] <-> trans-Dodec-2-enoyl-[acyl-carrier protein] + H2O  (chloroplast)
   Genes: Cre13.g577100.t1.2 and (Cre17.g722150.t1.2 or Cre03.g208050.t1.2)

8. enoyl-[acyl-carrier-protein] reductase (NADH) (n-C12:0), EC 2.3.1.-
   trans-Dodec-2-enoyl-[acyl-carrier protein] + NADH + H+ -> Dodecanoyl-ACP (n-C12:0ACP) + NAD+  (chloroplast)
   Genes: Cre13.g577100.t1.2 and (Cre17.g722150.t1.2 or Cre06.g294950.t1.1)

9. 3-oxoacyl-[acyl-carrier-protein] synthase (n-C14:0), EC 2.3.1.86
   Dodecanoyl-ACP (n-C12:0ACP) + Malonyl-[acyl-carrier protein] -> 3-Oxotetradecanoyl-[acyl-carrier protein] + CO2 + acyl carrier protein  (chloroplast)
   Genes: Cre13.g577100.t1.2 and (Cre10.g438050.t1.1 or Cre17.g722150.t1.2 or Cre04.g216950.t1.2 or Cre07.g335300.t1.2 or Cre11.g467723.t1.1 or Cre11.g467723.t2.1)

10. 3-oxoacyl-[acyl-carrier-protein] reductase (n-C14:0), EC 1.1.1.100, 2.3.1.-, 2.3.1.85
   3-Oxotetradecanoyl-[acyl-carrier protein] + NADPH + H+ <-> (R)-3-Hydroxytetradecanoyl-[acyl-carrier protein] + NADP+  (chloroplast)
   Genes: Cre13.g577100.t1.2 and (Cre17.g722150.t1.2 or Cre03.g172000.t1.2 or Cre03.g213313.t1.1 or Cre01.g047600.t1.2)

11. 3-hydroxyacyl-[acyl-carrier-protein] dehydratase (n-C14:0), EC 2.3.1.-, 2.3.1.85, 2.3.1.86
   (R)-3-Hydroxytetradecanoyl-[acyl-carrier protein] <-> trans-Tetradec-2-enoyl-[acyl-carrier protein] + H2O  (chloroplast)
   Genes: Cre13.g577100.t1.2 and Cre17.g722150.t1.2

12. enoyl-[acyl-carrier-protein] reductase (NADH) (n-C14:0), EC 2.3.1.-
   trans-Tetradec-2-enoyl-[acyl-carrier protein] + NADH + H+ -> Myristoyl-ACP (n-C14:0ACP) + NAD+  (chloroplast)
   Genes: Cre13.g577100.t1.2 and (Cre17.g722150.t1.2 or Cre06.g294950.t1.1)

13. 3-oxoacyl-[acyl-carrier-protein] synthase (n-C16:0), EC 2.3.1.86
   Myristoyl-ACP (n-C14:0ACP) + Malonyl-[acyl-carrier protein] -> 3-Oxohexadecanoyl-[acyl-carrier protein] + CO2 + acyl carrier protein  (chloroplast)
   Genes: Cre13.g577100.t1.2 and (Cre10.g438050.t1.1 or Cre17.g722150.t1.2 or Cre04.g216950.t1.2 or Cre07.g335300.t1.2 or Cre11.g467723.t1.1 or Cre11.g467723.t2.1)

14. 3-oxoacyl-[acyl-carrier-protein] reductase (n-C16:0), EC 1.1.1.100, 2.3.1.-, 2.3.1.85
   3-Oxohexadecanoyl-[acyl-carrier protein] + NADPH + H+ <-> R-3-hydroxypalmitoyl-[acyl-carrier protein] + NADP+  (chloroplast)
   Genes: Cre13.g577100.t1.2 and (Cre17.g722150.t1.2 or Cre03.g172000.t1.2 or Cre03.g213313.t1.1 or Cre01.g047600.t1.2)

15. 3-hydroxyacyl-[acyl-carrier-protein] dehydratase (n-C16:0), EC 2.3.1.-, 2.3.1.85, 2.3.1.86
   R-3-hydroxypalmitoyl-[acyl-carrier protein] <-> trans-Hexadec-2-enoyl-[acyl-carrier protein] + H2O  (chloroplast)
   Genes: Cre13.g577100.t1.2 and Cre17.g722150.t1.2

16. enoyl-[acyl-carrier-protein] reductase (NADH) (n-C16:0), EC 1.3.1.9
   trans-Hexadec-2-enoyl-[acyl-carrier protein] + NADH + H+ -> Palmitoyl-ACP (n-C16:0ACP) + NAD+  (chloroplast)
   Genes: Cre13.g577100.t1.2 and (Cre17.g722150.t1.2 or Cre06.g294950.t1.1)

17. 3-oxoacyl-[acyl-carrier-protein] synthase (n-C18:0), EC 2.3.1.41
   Palmitoyl-ACP (n-C16:0ACP) + Malonyl-[acyl-carrier protein] -> 3-Oxooctadecanoyl-[acyl-carrier protein] + acyl carrier protein + CO2  (chloroplast)
   Genes: Cre13.g577100.t1.2 and (Cre10.g438050.t1.1 or Cre17.g722150.t1.2 or Cre04.g216950.t1.2 or Cre07.g335300.t1.2 or Cre11.g467723.t1.1 or Cre11.g467723.t2.1)

18. 3-oxoacyl-[acyl-carrier-protein] reductase (n-C18:0), EC 1.1.1.100
   3-Oxooctadecanoyl-[acyl-carrier protein] + NADPH + H+ -> (R)-3-Hydroxyoctadecanoyl-[acyl-carrier protein] + NADP+  (chloroplast)
   Genes: Cre13.g577100.t1.2 and (Cre17.g722150.t1.2 or Cre03.g172000.t1.2 or Cre03.g213313.t1.1 or Cre01.g047600.t1.2)

19. 3-hydroxyacyl-[acyl-carrier-protein] dehydratase (n-C18:0), EC 2.3.1.-, 4.2.1.-, 4.2.1.61
   (R)-3-Hydroxyoctadecanoyl-[acyl-carrier protein] -> trans-octadec-2-enoyl-[acyl-carrier protein] + H2O  (chloroplast)
   Genes: Cre13.g577100.t1.2 and Cre17.g722150.t1.2

20. enoyl-[acyl-carrier-protein] reductase (NADH) (n-C18:0), EC 1.3.1.9
   trans-octadec-2-enoyl-[acyl-carrier protein] + NADH + H+ -> Octadecanoyl-ACP (n-C18:0ACP) + NAD+  (chloroplast)
   Genes: Cre13.g577100.t1.2 and (Cre17.g722150.t1.2 or Cre06.g294950.t1.1)

21. stearoyl-[acyl-carrier-protein] delta9-desaturase ((9Z)-n-C18:1)
   Octadecanoyl-ACP (n-C18:0ACP) + Oxidized ferredoxin + O2 + 4 NADPH -> cis-octadec-9-enoyl-[acyl-carrier protein] ((9Z)-n-C18:1) + Reduced ferredoxin + 2 H2O + 4 NADP+  (chloroplast)
   Genes: Cre13.g577100.t1.2 and (Cre17.g701700.t1.2 or Cre17.g701700.t2.1 or Cre14.g630883.t1.1) and (Cre16.g658400.t1.2 or Cre17.g700950.t1.2 or Cre03.g183850.t1.2 or Cre06.g306350.t1.2 or Cre07.g334800.t2.1)

22. oleoyl-[acyl-carrier-protein] hydrolase ((9Z)-n-C18:1)
   cis-octadec-9-enoyl-[acyl-carrier protein] ((9Z)-n-C18:1) + H2O -> acyl carrier protein + octadecenoate (18:1(9Z)) + H+  (chloroplast)
   Genes: Cre13.g577100.t1.2 and (Cre06.g256750.t1.2 or Cre09.g388900.t1.2)

23. malonyl-CoA:[acyl-carrier-protein] S-malonyltransferase, EC 2.3.1.-, 2.3.1.0, 2.3.1.39
   Malonyl-CoA + acyl carrier protein <-> CoA + Malonyl-[acyl-carrier protein]  (chloroplast)
   Genes: Cre13.g577100.t1.2 and (Cre14.g621650.t1.1 or Cre17.g722150.t1.2 or Cre02.g088250.t1.2)

24. 3-oxoacyl-[acyl-carrier-protein] synthase (n-C10:0), EC 2.3.1.86
   Octanoyl-ACP (n-C8:0ACP) + Malonyl-[acyl-carrier protein] -> 3-Oxodecanoyl-[acyl-carrier protein] + CO2 + acyl carrier protein  (chloroplast)
   Genes: Cre13.g577100.t1.2 and (Cre10.g438050.t1.1 or Cre17.g722150.t1.2 or Cre04.g216950.t1.2 or Cre07.g335300.t1.2 or Cre11.g467723.t1.1 or Cre11.g467723.t2.1)

25. 3-oxoacyl-[acyl-carrier-protein] reductase (n-C10:0), EC 1.1.1.100, 2.3.1.-, 2.3.1.85
   3-Oxodecanoyl-[acyl-carrier protein] + NADPH + H+ <-> (R)-3-Hydroxydecanoyl-[acyl-carrier protein] + NADP+  (chloroplast)
   Genes: Cre13.g577100.t1.2 and (Cre17.g722150.t1.2 or Cre03.g172000.t1.2 or Cre03.g213313.t1.1 or Cre01.g047600.t1.2)

26. beta-ketoacyl-acyl-carrier-protein synthase III, EC 2.3.1.-, 2.3.1.179, 2.3.1.180
   Acetyl-CoA + acyl carrier protein -> CoA + Acetyl-ACP  (chloroplast)
   Genes: Cre13.g577100.t1.2 and (Cre17.g722150.t1.2 or Cre04.g216950.t1.2)

27. beta-ketoacyl-ACP synthase, EC 2.3.1.-, 2.3.1.179, 2.3.1.180
   Acetyl-ACP + Malonyl-[acyl-carrier protein] -> Acetoacetyl-ACP + CO2 + acyl carrier protein  (chloroplast)
   Genes: Cre13.g577100.t1.2 and (Cre10.g438050.t1.1 or Cre17.g722150.t1.2 or Cre04.g216950.t1.2 or Cre07.g335300.t1.2 or Cre11.g467723.t1.1 or Cre11.g467723.t2.1)

28. 3-oxoacyl-[acyl-carrier-protein] reductase (n-C4:0), EC 1.1.1.100
   Acetoacetyl-ACP + NADPH + H+ <-> (R)-3-Hydroxybutanoyl-[acyl-carrier protein] + NADP+  (chloroplast)
   Genes: Cre13.g577100.t1.2 and (Cre17.g722150.t1.2 or Cre03.g172000.t1.2 or Cre03.g213313.t1.1 or Cre01.g047600.t1.2)

29. 3-hydroxyacyl-[acyl-carrier-protein] dehydratase (n-C4:0), EC 4.2.1.58
   (R)-3-Hydroxybutanoyl-[acyl-carrier protein] <-> But-2-enoyl-[acyl-carrier protein] + H2O  (chloroplast)
   Genes: Cre13.g577100.t1.2 and Cre17.g722150.t1.2

30. enoyl-[acyl-carrier-protein] reductase (NADH) (n-C4:0), EC 2.3.1.-
   But-2-enoyl-[acyl-carrier protein] + NADH + H+ -> Butyryl-ACP (n-C4:0ACP) + NAD+  (chloroplast)
   Genes: Cre13.g577100.t1.2 and (Cre17.g722150.t1.2 or Cre06.g294950.t1.1)

31. 3-oxoacyl-[acyl-carrier-protein] synthase (n-C6:0), EC 2.3.1.86
   Butyryl-ACP (n-C4:0ACP) + Malonyl-[acyl-carrier protein] -> 3-Oxohexanoyl-[acyl-carrier protein] + CO2 + acyl carrier protein  (chloroplast)
   Genes: Cre13.g577100.t1.2 and (Cre10.g438050.t1.1 or Cre17.g722150.t1.2 or Cre04.g216950.t1.2 or Cre07.g335300.t1.2 or Cre11.g467723.t1.1 or Cre11.g467723.t2.1)

32. 3-oxoacyl-[acyl-carrier-protein] reductase (n-C6:0), EC 1.1.1.100, 2.3.1.-, 2.3.1.85
   3-Oxohexanoyl-[acyl-carrier protein] + NADPH + H+ <-> (R)-3-Hydroxyhexanoyl-[acyl-carrier protein] + NADP+  (chloroplast)
   Genes: Cre13.g577100.t1.2 and (Cre17.g722150.t1.2 or Cre03.g172000.t1.2 or Cre03.g213313.t1.1 or Cre01.g047600.t1.2)

33. 3-hydroxyacyl-[acyl-carrier-protein] dehydratase (n-C6:0), EC 2.3.1.-, 2.3.1.85, 2.3.1.86
   (R)-3-Hydroxyhexanoyl-[acyl-carrier protein] <-> trans-Hex-2-enoyl-[acyl-carrier protein] + H2O  (chloroplast)
   Genes: Cre13.g577100.t1.2 and Cre17.g722150.t1.2

34. enoyl-[acyl-carrier-protein] reductase (NADH) (n-C6:0), EC 2.3.1.-
   trans-Hex-2-enoyl-[acyl-carrier protein] + NADH + H+ -> Hexanoyl-ACP (n-C6:0ACP) + NAD+  (chloroplast)
   Genes: Cre13.g577100.t1.2 and (Cre17.g722150.t1.2 or Cre06.g294950.t1.1)

35. 3-oxoacyl-[acyl-carrier-protein] synthase (n-C8:0), EC 2.3.1.86
   Hexanoyl-ACP (n-C6:0ACP) + Malonyl-[acyl-carrier protein] -> 3-Oxooctanoyl-[acyl-carrier protein] + CO2 + acyl carrier protein  (chloroplast)
   Genes: Cre13.g577100.t1.2 and (Cre10.g438050.t1.1 or Cre17.g722150.t1.2 or Cre04.g216950.t1.2 or Cre07.g335300.t1.2 or Cre11.g467723.t1.1 or Cre11.g467723.t2.1)

36. 3-oxoacyl-[acyl-carrier-protein] reductase (n-C8:0), EC 1.1.1.100, 2.3.1.-, 2.3.1.85
   3-Oxooctanoyl-[acyl-carrier protein] + NADPH + H+ <-> (R)-3-Hydroxyoctanoyl-[acyl-carrier protein] + NADP+  (chloroplast)
   Genes: Cre13.g577100.t1.2 and (Cre17.g722150.t1.2 or Cre03.g172000.t1.2 or Cre03.g213313.t1.1 or Cre01.g047600.t1.2)

37. 3-hydroxyacyl-[acyl-carrier-protein] dehydratase (n-C8:0), EC 2.3.1.-, 2.3.1.85, 2.3.1.86
   (R)-3-Hydroxyoctanoyl-[acyl-carrier protein] <-> trans-Oct-2-enoyl-[acyl-carrier protein] + H2O  (chloroplast)
   Genes: Cre13.g577100.t1.2 and (Cre17.g722150.t1.2 or Cre03.g208050.t1.2)

38. enoyl-[acyl-carrier-protein] reductase (NADH) (n-C8:0), EC 2.3.1.-
   trans-Oct-2-enoyl-[acyl-carrier protein] + NADH + H+ -> Octanoyl-ACP (n-C8:0ACP) + NAD+  (chloroplast)
   Genes: Cre13.g577100.t1.2 and (Cre17.g722150.t1.2 or Cre06.g294950.t1.1)

39. fatty-acyl-ACP hydrolase (n-C8:0), EC 3.1.2.21
   Octanoyl-ACP (n-C8:0ACP) + H2O -> acyl carrier protein + octanoate (n-C8:0) + H+  (chloroplast)
   Genes: Cre13.g577100.t1.2 and (Cre06.g256750.t1.2 or Cre09.g388900.t1.2)

40. enoyl-[acyl-carrier-protein] reductase (NADPH) (n-C8:0), EC 2.3.1.86
   trans-Oct-2-enoyl-[acyl-carrier protein] + NADPH + H+ -> Octanoyl-ACP (n-C8:0ACP) + NADP+  (chloroplast)
   Genes: Cre13.g577100.t1.2 and (Cre01.g035350.t1.2 or Cre17.g722150.t1.2)

41. enoyl-[acyl-carrier-protein] reductase (NADPH) (n-C6:0), EC 2.3.1.86
   trans-Hex-2-enoyl-[acyl-carrier protein] + NADPH + H+ -> Hexanoyl-ACP (n-C6:0ACP) + NADP+  (chloroplast)
   Genes: Cre13.g577100.t1.2 and (Cre01.g035350.t1.2 or Cre17.g722150.t1.2)

42. enoyl-[acyl-carrier-protein] reductase (NADPH) (n-C4:0), EC 2.3.1.86
   But-2-enoyl-[acyl-carrier protein] + NADPH + H+ -> Butyryl-ACP (n-C4:0ACP) + NADP+  (chloroplast)
   Genes: Cre01.g035350.t1.2 and Cre13.g577100.t1.2

43. 3-oxoacyl-[acyl-carrier-protein] synthase ((11Z)-n-C18:1), EC 2.3.1.179
   cis-hexadec-9-enoyl-[acyl-carrier protein] ((9Z)-n-C16:1) + Malonyl-[acyl-carrier protein] + H+ -> 3-oxo-cis-vacc-11-enoyl-[acyl-carrier protein] + acyl carrier protein + CO2  (chloroplast)
   Genes: Cre13.g577100.t1.2 and (Cre10.g438050.t1.1 or Cre17.g722150.t1.2 or Cre04.g216950.t1.2 or Cre07.g335300.t1.2 or Cre11.g467723.t1.1 or Cre11.g467723.t2.1)

44. 3-oxoacyl-[acyl-carrier-protein] reductase ((11Z)-n-C18:1), EC 1.1.1.100
   3-oxo-cis-vacc-11-enoyl-[acyl-carrier protein] + NADPH -> (R)-3-hydroxy-cis-vacc-11-enoyl-[acyl-carrier protein] + NADP+  (chloroplast)
   Genes: Cre13.g577100.t1.2 and (Cre17.g722150.t1.2 or Cre03.g172000.t1.2 or Cre03.g213313.t1.1 or Cre01.g047600.t1.2)

45. 3-hydroxyacyl-[acyl-carrier-protein] dehydratase ((11Z)-n-C18:1), EC 4.2.1.61
   (R)-3-hydroxy-cis-vacc-11-enoyl-[acyl-carrier protein] -> H2O + trans-3-cis-11-vacceoyl-[acyl-carrier protein]  (chloroplast)
   Genes: Cre13.g577100.t1.2 and Cre17.g722150.t1.2

46. enoyl-[acyl-carrier-protein] reductase (NADH) ((11Z)-n-C18:1), EC 1.3.1.9
   trans-3-cis-11-vacceoyl-[acyl-carrier protein] + NADH + H+ -> cis-octadec-11-enoyl-[acyl-carrier protein] ((11Z)-n-C18:1) + NAD+  (chloroplast)
   Genes: Cre13.g577100.t1.2 and (Cre17.g722150.t1.2 or Cre06.g294950.t1.1)

47. oleoyl-[acyl-carrier-protein] hydrolase ((11Z)-n-C18:1), EC 3.1.2.14
   cis-octadec-11-enoyl-[acyl-carrier protein] ((11Z)-n-C18:1) + H2O -> acyl carrier protein + octadecenoate (18:1(11Z)) + H+  (chloroplast)
   Genes: Cre13.g577100.t1.2 and (Cre06.g256750.t1.2 or Cre09.g388900.t1.2)

48. enoyl-[acyl-carrier-protein] reductase (NADPH) ((11Z)-n-C18:1), EC 1.3.1.10
   trans-3-cis-11-vacceoyl-[acyl-carrier protein] + NADPH + H+ -> cis-octadec-11-enoyl-[acyl-carrier protein] ((11Z)-n-C18:1) + NADP+  (chloroplast)
   Genes: Cre13.g577100.t1.2 and (Cre01.g035350.t1.2 or Cre17.g722150.t1.2)

49. fatty-acyl-ACP hydrolase (n-C18:0), EC 3.1.2.14
   Octadecanoyl-ACP (n-C18:0ACP) + H2O -> acyl carrier protein + octadecanoate (n-C18:0) + H+  (chloroplast)
   Genes: Cre13.g577100.t1.2 and (Cre17.g722150.t1.2 or Cre06.g256750.t1.2 or Cre09.g388900.t1.2)

50. acyl-[acyl-carrier-protein] delta9-desaturase ((9Z)-n-C16:1)
   Palmitoyl-ACP (n-C16:0ACP) + Oxidized ferredoxin + O2 + 4 NADPH -> cis-hexadec-9-enoyl-[acyl-carrier protein] ((9Z)-n-C16:1) + Reduced ferredoxin + 2 H2O + 4 NADP+  (chloroplast)
   Genes: Cre13.g577100.t1.2 and (Cre17.g701700.t1.2 or Cre17.g701700.t2.1 or Cre14.g630883.t1.1) and (Cre16.g658400.t1.2 or Cre17.g700950.t1.2 or Cre03.g183850.t1.2 or Cre06.g306350.t1.2 or Cre07.g334800.t2.1)

51. fatty-acyl-ACP hydrolase ((9Z)-n-C16:1), EC 3.1.2.14
   cis-hexadec-9-enoyl-[acyl-carrier protein] ((9Z)-n-C16:1) + H2O -> acyl carrier protein + Hexadecenoate (16:1(9Z)) + H+  (chloroplast)
   Genes: Cre13.g577100.t1.2 and (Cre06.g256750.t1.2 or Cre09.g388900.t1.2)

52. fatty-acyl-ACP hydrolase (n-C16:0), EC 3.1.2.14
   Palmitoyl-ACP (n-C16:0ACP) + H2O -> acyl carrier protein + Hexadecanoate (n-C16:0) + H+  (chloroplast)
   Genes: Cre13.g577100.t1.2 and (Cre17.g722150.t1.2 or Cre06.g256750.t1.2 or Cre09.g388900.t1.2)

53. enoyl-[acyl-carrier-protein] reductase (NADPH) (n-C16:0), EC 1.3.1.10
   trans-Hexadec-2-enoyl-[acyl-carrier protein] + NADPH + H+ -> Palmitoyl-ACP (n-C16:0ACP) + NADP+  (chloroplast)
   Genes: Cre13.g577100.t1.2 and (Cre01.g035350.t1.2 or Cre17.g722150.t1.2)

54. fatty-acyl-ACP hydrolase (n-C14:0), EC 3.1.2.14
   Myristoyl-ACP (n-C14:0ACP) + H2O -> acyl carrier protein + tetradecanoate (n-C14:0) + H+  (chloroplast)
   Genes: Cre13.g577100.t1.2 and (Cre06.g256750.t1.2 or Cre09.g388900.t1.2)

55. enoyl-[acyl-carrier-protein] reductase (NADPH) (n-C14:0), EC 2.3.1.86
   trans-Tetradec-2-enoyl-[acyl-carrier protein] + NADPH + H+ -> Myristoyl-ACP (n-C14:0ACP) + NADP+  (chloroplast)
   Genes: Cre13.g577100.t1.2 and (Cre01.g035350.t1.2 or Cre17.g722150.t1.2)

56. fatty-acyl-ACP hydrolase (n-C12:0), EC 3.1.2.21
   Dodecanoyl-ACP (n-C12:0ACP) + H2O -> acyl carrier protein + Dodecanoate (n-C12:0) + H+  (chloroplast)
   Genes: Cre13.g577100.t1.2 and (Cre06.g256750.t1.2 or Cre09.g388900.t1.2)

57. enoyl-[acyl-carrier-protein] reductase (NADPH) (n-C12:0), EC 2.3.1.86
   trans-Dodec-2-enoyl-[acyl-carrier protein] + NADPH + H+ -> Dodecanoyl-ACP (n-C12:0ACP) + NADP+  (chloroplast)
   Genes: Cre13.g577100.t1.2 and (Cre01.g035350.t1.2 or Cre17.g722150.t1.2)

58. fatty-acyl-ACP hydrolase (n-C10:0), EC 3.1.2.21
   Decanoyl-ACP (n-C10:0ACP) + H2O -> acyl carrier protein + Decanoate (n-C10:0) + H+  (chloroplast)
   Genes: Cre13.g577100.t1.2 and (Cre06.g256750.t1.2 or Cre09.g388900.t1.2)

59. enoyl-[acyl-carrier-protein] reductase (NADPH) (n-C10:0), EC 2.3.1.86
   trans-Dec-2-enoyl-[acyl-carrier protein] + NADPH + H+ -> Decanoyl-ACP (n-C10:0ACP) + NADP+  (chloroplast)
   Genes: Cre13.g577100.t1.2 and (Cre01.g035350.t1.2 or Cre17.g722150.t1.2)

60. acetyl-CoA carboxylase (biotin-dependent), EC 6.4.1.2
   Acetyl-CoA + Carboxybiotin-carboxyl-carrier protein + H+ <-> Malonyl-CoA + Holo-[carboxylase]  (chloroplast)
   Genes: (Cre17.g715250.t1.2 or Cre08.g373050.t1.1) and (Cre12.g484000.t1.2 or Cre12.g519100.t1.2 or Cre08.g359350.t1.2)

61. biotin carboxylase, EC 6.3.4.14, 6.4.1.1
   ATP + Holo-[carboxylase] + Bicarbonate -> ADP + Phosphate + Carboxybiotin-carboxyl-carrier protein + H+  (chloroplast)
   Genes: Cre08.g359350.t1.2 and (Cre08.g373050.t1.1 or Cre17.g715250.t1.2)

Subsystem: Fatty acid biosynthesis